reduced_model_CF_ZeLa_P6_Bio144 (LewisLabUCSD/iCHO3K): GLUTATHIONE METABOLISM
Organism: an organism or community that the file does not name
14 reactions and 19 genes.

1. persulfide dioxygenase
   h2o + o2 + s-sulfanylglutathione -> H+ + reduced glutathione + sulfurous acid  (mitochondrion)
   Genes: Ethe1

2. glutathione peroxidase and catalase, mitochondria
   2 reduced glutathione + 3 hydrogen peroxide -> 4 h2o + o2 + oxidized glutathione  (mitochondrion)
   Genes: Gpx4

3. glutathione:NAD+ oxidoreductase Glutamate metabolism EC:1.8.1.7
   NAD+ + 2 reduced glutathione <-> H+ + NADH + oxidized glutathione  (mitochondrion)
   Genes: Gsr

4. glutathione peroxidase, mitochondria, EC 1.11.1.9
   2 reduced glutathione + hydrogen peroxide -> 2 h2o + oxidized glutathione  (mitochondrion)
   Genes: Gpx4 or Prdx3 or Gpx1

5. glutathione peroxidase (e), EC 1.11.1.9
   hydrogen peroxide + 2 reduced glutathione -> 2 h2o + oxidized glutathione  (extracellular space)
   Genes: Gpx3 or Gpx6 or Gpx7 or Gpx2 or Gpx1

6. 5-Oxoproline amidohydrolase (ATP-hydrolysing) (ir)
   atp c10h12n5o13p3 + 2 h2o + 5-oxoproline -> H+ + l-glutamate(1-) + phosphate + adp c10h12n5o10p2  (cytosol)
   Genes: Oplah

7. Gamma-glutamylcysteine synthetase, EC 6.3.2.2
   atp c10h12n5o13p3 + l-glutamate(1-) + l-cysteine -> H+ + phosphate + adp c10h12n5o10p2 + gamma-l-glutamyl-l-cysteine  (cytosol)
   Genes: Gclc and Gclm

8. glutathione synthetase, EC 6.3.2.3
   atp c10h12n5o13p3 + glycine + gamma-l-glutamyl-l-cysteine -> H+ + reduced glutathione + phosphate + adp c10h12n5o10p2  (cytosol)
   Genes: Gss

9. glutathione peroxidase
   hydrogen peroxide + 2 reduced glutathione -> 2 h2o + oxidized glutathione  (cytosol)
   Genes: Gpx2 or Gpx1 or Gpx4 or Gpx7

10. glutathione:NAD+ oxidoreductase Glutamate metabolism EC:1.8.1.7
   NAD+ + 2 reduced glutathione <-> H+ + NADH + oxidized glutathione  (cytosol)
   Genes: Gsr

11. glutathione peroxidase and catalase
   3 hydrogen peroxide + 2 reduced glutathione -> 4 h2o + o2 + oxidized glutathione  (cytosol)
   Genes: Gpx2 or Gpx1 or Gpx4 or Gpx7 or Cat

12. gamma-glutamyltranspeptidase Glutathione metabolism EC:3.4.11.4
   h2o + reduced glutathione -> l-glutamate(1-) + cys gly c5h10n2o3s  (cytosol)
   Genes: (Ggt5 or Ggt1 or Ggt1 or Ggt7 or Ggt6) or ((Ggt5 or Ggt1 or Ggt1 or Ggt7 or Ggt6) and Ggt1)

13. alanyl aminopeptidase (cys-gly), EC 3.4.11.1, 3.4.11.2, 3.4.11.23
   h2o + cys gly c5h10n2o3s -> glycine + l-cysteine  (cytosol)
   Genes: Anpep

14. gamma-glutamyltranspeptidase Glutathione metabolism EC:3.4.11.4
   h2o + reduced glutathione <-> cys gly c5h10n2o3s + l-glutamate(1-)  (extracellular space)
   Genes: (Ggt5 or Ggt1 or Ggt1 or Ggt7 or Ggt6) or ((Ggt5 or Ggt1 or Ggt1 or Ggt7 or Ggt6) and Ggt1)